One subsystem of bin26.mdl (vicru93/Community-scale-metabolic-modelling-in-AD), a genome-scale metabolic model of an organism or community that the file does not name: 13 reactions and 5 genes.
The model file names no subsystems; reactions are grouped by the subsystem or pathway that their identifiers have in BiGG, VMH, KEGG or MetaCyc, so a group may be only a fragment of its pathway.

1. (2S,3S)-3-hydroxy-2-methylbutanoyl-CoA:NAD+ oxidoreductase, EC 1.1.1.178, 1.1.1.35
   NAD + 2-methyl-3-hydroxy-butyryl-CoA <=> NADH + H+ + 2-Methylacetoacetyl-CoA  (cytosol)
   Genes: bin26.fa_assembly.RAST.CDS.995

2. acetyl-CoA:propanoyl-CoA 2-C-acetyltransferase, EC 2.3.1.16, 2.3.1.9
   Acetyl-CoA + Propionyl-CoA <=> CoA + 2-Methylacetoacetyl-CoA  (cytosol)
   Genes: bin26.fa_assembly.RAST.CDS.1553 and bin26.fa_assembly.RAST.CDS.994

3. (S)-3-Hydroxyisobutyryl-CoA hydro-lyase, EC 4.2.1.17
   H2O + Methacrylyl-CoA <=> (S)-3-Hydroxyisobutyryl-CoA  (cytosol)
   Genes: bin26.fa_assembly.RAST.CDS.995

4. (2S,3S)-3-Hydroxy-2-methylbutanoyl-CoA hydro-liase, EC 4.2.1.17
   2-methyl-3-hydroxy-butyryl-CoA <=> H2O + Tiglyl-CoA  (cytosol)
   Genes: bin26.fa_assembly.RAST.CDS.995

5. L-Isoleucine:2-oxoglutarate aminotransferase, EC 2.6.1.42
   L-Glutamate + 3MOP => 2-Oxoglutarate + L-Isoleucine  (cytosol)

6. L-Valine:NAD+ oxidoreductase(deaminating), EC 1.4.1.9, 1.4.1.23, 1.4.1.-
   NADH + NH3 + H+ + 3-Methyl-2-oxobutanoate => H2O + NAD + L-Valine  (cytosol)

7. L-Leucine:2-oxoglutarate aminotransferase, EC 2.6.1.6, 2.6.1.42, 2.6.1.67
   L-Glutamate + 4MOP => 2-Oxoglutarate + L-Leucine  (cytosol)

8. rxn07431, EC 1.2.4.4
   Lipoamide + 2-Methyl-1-hydroxypropyl-TPP <=> TPP + S-(2-Methylpropionyl)-dihydrolipoamide  (cytosol)
   Genes: bin26.fa_assembly.RAST.CDS.1673 and bin26.fa_assembly.RAST.CDS.1673_mRNA

9. rxn07434, EC 1.2.4.4
   TPP + H+ + 3MOP => CO2 + 2-Methyl-1-hydroxybutyl-TPP  (cytosol)
   Genes: bin26.fa_assembly.RAST.CDS.1673 and bin26.fa_assembly.RAST.CDS.1673_mRNA

10. rxn07435, EC 1.2.4.4
   Lipoamide + 2-Methyl-1-hydroxybutyl-TPP <=> TPP + S-(2-Methylbutanoyl)-dihydrolipoamide-E  (cytosol)
   Genes: bin26.fa_assembly.RAST.CDS.1673 and bin26.fa_assembly.RAST.CDS.1673_mRNA

11. rxn07433, EC 1.2.4.4
   Lipoamide + 3-Methyl-1-hydroxybutyl-TPP <=> TPP + S-(3-Methylbutanoyl)-dihydrolipoamide-E  (cytosol)
   Genes: bin26.fa_assembly.RAST.CDS.1673 and bin26.fa_assembly.RAST.CDS.1673_mRNA

12. rxn07430, EC 1.2.4.4
   TPP + H+ + 3-Methyl-2-oxobutanoate => CO2 + 2-Methyl-1-hydroxypropyl-TPP  (cytosol)
   Genes: bin26.fa_assembly.RAST.CDS.1673 and bin26.fa_assembly.RAST.CDS.1673_mRNA

13. rxn07432, EC 1.2.4.4
   TPP + H+ + 4MOP => CO2 + 3-Methyl-1-hydroxybutyl-TPP  (cytosol)
   Genes: bin26.fa_assembly.RAST.CDS.1673 and bin26.fa_assembly.RAST.CDS.1673_mRNA

Subsystem: Valine, leucine and isoleucine degradation